Path2Models BMID000000142360: Benzoxazinoid biosynthesis
Organism: Bacillus cereus FRI-35
1 reaction and 1 gene.
The model assigns no subsystems; reactions are grouped by the KEGG pathway of their KEGG reaction, so a group may be only a fragment of its pathway. Arrows are two-way because the pipeline did not curate directions.

reaction | equation | compartment | EC | gene rule | PMID
MNXR5141_i: (1S,2R)-1-C-(indol-3-yl)glycerol 3-phosphate D-glyceraldehyde-3-phosphate-lyase | indole + D-glyceraldehyde 3-phosphate <=> (1S,2R)-1-C-(indol-3-yl)glycerol 3-phosphate(2-) | intracellular | 4.1.2.8, 4.2.1.20 | BCK_02130 | -